2702.436 (emmamglass/bacterialvaginosis_interactions): genome-scale metabolic model of Gardnerella vaginalis
File 2702.436.sbml in the GitHub repository emmamglass/bacterialvaginosis_interactions.

The model has 743 reactions, 810 metabolites and 383 genes. Metabolites by compartment: cytosol 740, extracellular 70.
The model file names no subsystems; reactions are grouped by the subsystem or pathway that their identifiers have in BiGG, VMH, KEGG or MetaCyc, so a group may be only a fragment of its pathway.

Subsystems (reactions, genes):
- Reactions with no subsystem: 86, 42
- Exchange and demand reactions: 71, 0
- Transport: 63, 0
- Purine metabolism: 61, 57
- Pyrimidine metabolism: 34, 34
- Fatty acid biosynthesis: 33, 5
- Metabolism of xenobiotics by cytochrome P450: 20, 2
- Glycolysis / Gluconeogenesis: 17, 22
- Cysteine and methionine metabolism: 15, 20
- One carbon pool by folate: 14, 9
- Phenylalanine, tyrosine and tryptophan biosynthesis: 14, 13
- Pentose phosphate pathway: 14, 18
- Arginine and proline metabolism: 13, 11
- Nicotinate and nicotinamide metabolism: 13, 15
- Starch and sucrose metabolism: 12, 14
- Glycine, serine and threonine metabolism: 12, 12
- Amino sugar and nucleotide sugar metabolism: 12, 10
- Terpenoid backbone biosynthesis: 9, 6
- Pantothenate and CoA biosynthesis: 9, 7
- Alanine, aspartate and glutamate metabolism: 9, 13
- Folate biosynthesis: 8, 4
- Peptidoglycan biosynthesis: 8, 6
- Porphyrin and chlorophyll metabolism: 8, 10
- Ubiquinone and other terpenoid-quinone biosynthesis: 7, 4
- Fructose and mannose metabolism: 7, 8
- Drug metabolism - other enzymes: 6, 5
- Phenylalanine metabolism: 6, 9
- Sphingolipid metabolism: 6, 4
- Streptomycin biosynthesis: 6, 6
- Thiamine metabolism: 6, 4
- Glycerophospholipid metabolism: 6, 5
- Propanoate metabolism: 5, 6
- Tyrosine metabolism: 5, 5
- Galactose metabolism: 5, 8
- Riboflavin metabolism: 5, 4
- Glycerolipid metabolism: 4, 6
- Selenocompound metabolism: 4, 11
- Pyruvate metabolism: 4, 4
- Vitamin B6 metabolism: 4, 2
- Drug metabolism - cytochrome P450: 4, 2
- Valine, leucine and isoleucine degradation: 4, 3
- Nitrogen metabolism: 3, 6
- Taurine and hypotaurine metabolism: 3, 2
- Aminobenzoate degradation: 3, 3
- Valine, leucine and isoleucine biosynthesis: 3, 3
- Carbon fixation in photosynthetic organisms: 3, 4
- Lysine biosynthesis: 3, 6
- D-Glutamine and D-glutamate metabolism: 3, 5
- Glyoxylate and dicarboxylate metabolism: 3, 4
- Pentose and glucuronate interconversions: 2, 3
- Fatty Acid Degradation: 2, 3
- Aminoacyl-tRNA biosynthesis: 2, 3
- Chloroalkane and chloroalkene degradation: 2, 4
- Naphthalene degradation: 2, 2
- Butanoate metabolism: 2, 2
- Biotin metabolism: 2, 2
- Citrate cycle (TCA cycle): 2, 3
- Methane metabolism: 2, 2
- Tryptophan metabolism: 2, 3
- D-Alanine metabolism: 2, 3
- Inositol phosphate metabolism: 2, 1
- Glutathione metabolism: 2, 1
- Cyanoamino acid metabolism: 2, 1
- pyoverdine I biosynthesis: 2, 0
- archaetidylserine and archaetidylethanolamine biosynthesis: 2, 0
- hypotaurine degradation: 2, 0
- Carotenoid biosynthesis: 2, 0
- Fatty acid elongation: 1, 1
- Histidine metabolism: 1, 1
- Ascorbate and aldarate metabolism: 1, 1
- Glycosphingolipid biosynthesis - ganglio series: 1, 2
- N-Glycan biosynthesis: 1, 1
- enterobacterial common antigen biosynthesis: 1, 1
- Chlorocyclohexane and chlorobenzene degradation: 1, 1
- Styrene degradation: 1, 2
- Steroid hormone biosynthesis: 1, 1
- cyanate degradation: 1, 1
- molybdenum cofactor biosynthesis: 1, 3
- Retinol metabolism: 1, 1
- S-methyl-5'-thioadenosine degradation III: 1, 1
- superpathway of seleno-compound metabolism: 1, 2
- Butirosin and neomycin biosynthesis: 1, 1
- Limonene and pinene degradation: 1, 1
- Caprolactam degradation: 1, 1
- Synthesis and degradation of ketone bodies: 1, 1
- lactose degradation II: 1, 1
- Sulfur metabolism: 1, 1
- Phenylpropanoid biosynthesis: 1, 1
- Biosynthesis of ansamycins: 1, 2
- L-proline biosynthesis II (from arginine): 1, 0
- indole-3-acetate degradation: 1, 0
- superpathway of phospholipid biosynthesis I (bacteria): 1, 0
- superpathway of ergosterol biosynthesis I: 1, 0
- poly(ribitol phosphate) wall teichoic acid biosynthesis I (B. subtilis): 1, 0
- L-methionine biosynthesis IV (archaea): 1, 0
- assimilatory sulfate reduction II: 1, 0
- cellulose degradation I (cellulosome): 1, 0
- fructoselysine and psicoselysine degradation: 1, 0
- iron reduction and absorption: 1, 0
- 1,3-propanediol biosynthesis (engineered): 1, 0
- hydrogen production I: 1, 0

Biomass reaction Biomass Reaction: 0.4 Protein biosynthesis + 0.15 RNA transcription + 0.05 DNA replication + 0.05 Lipid + 0.2 Cell Wall polymer + 0.2 Cofactor Pool + 20 H2O + 20 ATP => Biomass + 20 ADP + 20 Phosphate